Ubiquinone and other terpenoid-quinone biosynthesis in Cutibacterium acnes HL110PA4
Subsystem of AGORA2 Cutibacterium acnes HL110PA4, a genome-scale metabolic model of Cutibacterium acnes HL110PA4, version 2.01. It holds 20 reactions and 10 genes.

reaction | equation | compartment | EC | gene rule | PMID
AMMQLT8: S-adenosylmethione:2-demthylmenaquinole methyltransferase (menaquinone 8) | 2-Demethylmenaquinol 8 + S-Adenosyl-L-methionine -> S-Adenosyl-L-homocysteine + H+ + Menaquinol 8 | cytosol | 2.1.1.163 | - | -
AMMQT8r: S-adenosylmethione:2-demthylmenaquinone methyltransferase (menaquinone 8) | 2-Demethylmenaquinone 8 + S-Adenosyl-L-methionine <-> S-Adenosyl-L-homocysteine + H+ + Menaquinone 8 | cytosol | - | 765080.3.1935.peg | -
CHRPL: Chorismate pyruvate lyase | chorismate -> 4-hydroxybenzoate + Pyruvate | cytosol | 4.1.3.40 | - | -
HBZOPT: Hydroxybenzoate octaprenyltransferase | 4-hydroxybenzoate + all-trans-Octaprenyl diphosphate -> 3-Octaprenyl-4-hydroxybenzoate + Diphosphate | cytosol | 2.5.1.39 | - | -
OPHBDC: Octaprenyl-hydroxybenzoate decarboxylase | 3-Octaprenyl-4-hydroxybenzoate + H+ -> 2-Octaprenylphenol + CO2 | cytosol | 4.1.1.- | - | -
OPHHX3: 2-Octaprenylphenol hydroxylase (anaerobic) | 2-Octaprenylphenol + 2 ATP + 3 H2O + NAD+ -> 2-Octaprenyl-6-hydroxyphenol + 2 ADP + 3 H+ + NADH + 2 phosphate | cytosol | - | - | -
OHPHM: 2-octaprenyl-6-hydroxyphenol methylase | 2-Octaprenyl-6-hydroxyphenol + S-Adenosyl-L-methionine -> 2-Octaprenyl-6-methoxyphenol + S-Adenosyl-L-homocysteine + H+ | cytosol | 2.1.1.222, 2.1.1.64 | - | -
OMPHHX3: 2-octaprenyl-6-methoxyphenol hydroxylase (anaerobic) | 2-Octaprenyl-6-methoxyphenol + 2 ATP + 3 H2O + NAD+ -> 2-Octaprenyl-6-methoxy-1,4-benzoquinol + 2 ADP + 3 H+ + NADH + 2 phosphate | cytosol | 1.14.13.- | - | -
OMBZLM: 2-Octaprenyl-6-methoxy-benzoquinol methylase | 2-Octaprenyl-6-methoxy-1,4-benzoquinol + S-Adenosyl-L-methionine -> 2-Octaprenyl-3-methyl-6-methoxy- 1,4-benzoquinol + S-Adenosyl-L-homocysteine + H+ | cytosol | 2.1.1.201 | - | -
OMMBLHX3: 2-Octaprenyl-3-methyl-6-methoxy-1,4-benzoquinol hydroxylase (anaerobic) | 2-Octaprenyl-3-methyl-6-methoxy- 1,4-benzoquinol + 2 ATP + 3 H2O + NAD+ -> 2-Octaprenyl-3-methyl-5-hydroxy-6-methoxy-1,4-benzoquinol + 2 ADP + 3 H+ + NADH + 2 phosphate | cytosol | 1.14.13.- | - | -
DMQMT: 3-Dimethylubiquinonol 3-methyltransferase | 2-Octaprenyl-3-methyl-5-hydroxy-6-methoxy-1,4-benzoquinol + S-Adenosyl-L-methionine -> S-Adenosyl-L-homocysteine + H+ + Ubiquinol-8 | cytosol | 2.1.1.64 | - | -
ICHORS: isochorismate synthase | chorismate <-> Isochorismate | cytosol | 5.4.99.6 | 765080.3.825.peg | -
SEPHCHS: 2-succinyl-5-enolpyruvyl-6-hydroxy-3-cyclohexene-1-carboxylic-acid synthase | 2-Oxoglutarate + H+ + Isochorismate -> 2-Succinyl-5-enolpyruvyl-6-hydroxy-3-cyclohexene-1-carboxylate + CO2 | cytosol | 2.2.1.9 | 765080.3.826.peg | -
SHCHCS3: 2-succinyl-6-hydroxy-2,4-cyclohexadiene-1-carboxylate synthase | 2-Succinyl-5-enolpyruvyl-6-hydroxy-3-cyclohexene-1-carboxylate -> 2-Succinyl-6-hydroxy-2,4-cyclohexadiene-1-carboxylate + Pyruvate | cytosol | 4.2.99.20 | - | -
SUCBZS: O-succinylbenzoate-CoA synthase | 2-Succinyl-6-hydroxy-2,4-cyclohexadiene-1-carboxylate -> H2O + o-Succinylbenzoate | cytosol | 4.2.1.- | 765080.3.827.peg | -
SUCBZL: o-succinylbenzoate-CoA ligase | ATP + CoA + o-Succinylbenzoate -> AMP + Diphosphate + O-Succinylbenzoyl-CoA | cytosol | 6.2.1.26 | 765080.3.823.peg or 765080.3.2164.peg | -
DHNAS: 1,4-dihydroxy-2-naphthoyl-CoA synthase | H+ + O-Succinylbenzoyl-CoA -> 1,4-Dihydroxy-2-naphthoyl-CoA + H2O | cytosol | - | HMPREF9578_RS07180 | -
NCOAH: 1,4-dihydroxy-2-naphthoyl-CoA hydrolase | 1,4-Dihydroxy-2-naphthoyl-CoA + H2O -> CoA + 1,4-Dihydroxy-2-naphthoate + H+ | cytosol | - | 765080.3.916.peg | -
DHNAOT: 1,4-dihydroxy-2-naphthoate octaprenyltransferase | 1,4-Dihydroxy-2-naphthoate + all-trans-Octaprenyl diphosphate -> 2-Demethylmenaquinone 8 + CO2 + H+ + Diphosphate | cytosol | - | 765080.3.1010.peg | -
NPHS: naphthoate synthase | O-Succinylbenzoyl-CoA -> CoA + 1,4-Dihydroxy-2-naphthoate | cytosol | 4.1.3.36 | 765080.3.822.peg | -

Genes: 765080.3.1935.peg, 765080.3.1010.peg, HMPREF9578_RS07180, 765080.3.825.peg, 765080.3.916.peg, 765080.3.822.peg, 765080.3.826.peg, 765080.3.823.peg, 765080.3.2164.peg, 765080.3.827.peg